One subsystem of EMBL GEMs Streptomyces tsukubensis NRRL18488, a genome-scale metabolic model of Streptomyces tsukubensis NRRL18488: 9 reactions and 7 genes.
The model file names no subsystems; reactions are grouped by the subsystem or pathway that their identifiers have in BiGG, VMH, KEGG or MetaCyc, so a group may be only a fragment of its pathway.

1. Stearoyl CoA desaturase  n C180CoA   n C181CoA, EC 1.14.19.1
   H+ + Nicotinamide adenine dinucleotide phosphate - reduced + O2 + Stearoyl-CoA (n-C18:0CoA) → 2 H2O + Nicotinamide adenine dinucleotide phosphate + Octadecenoyl-CoA (n-C18:1CoA)  (cytosol)
   Genes: WP_006345464.1

2. FAO10
   ATP + 9 Coenzyme A + 7 Flavin adenine dinucleotide oxidized + 8 H2O + 8 Nicotinamide adenine dinucleotide + Octadecenoate (n-C18:1) → 9 Acetyl-CoA + AMP + 7 Flavin adenine dinucleotide reduced + 8 H+ + 8 Nicotinamide adenine dinucleotide - reduced + Diphosphate  (cytosol)
   Genes: B7R87_RS29005 and B7R87_RS29000 and B7R87_RS23445 and WP_078902052.1

3. FAO11
   ATP + 8 Coenzyme A + 6 Flavin adenine dinucleotide oxidized + 7 H2O + Hexadecenoate (n-C16:1) + 7 Nicotinamide adenine dinucleotide → 8 Acetyl-CoA + AMP + 6 Flavin adenine dinucleotide reduced + 7 H+ + 7 Nicotinamide adenine dinucleotide - reduced + Diphosphate  (cytosol)
   Genes: B7R87_RS29005 and B7R87_RS29000 and B7R87_RS23445 and WP_078902052.1

4. Fatty acid oxidation (n-C16:0)
   ATP + 8 Coenzyme A + 7 Flavin adenine dinucleotide oxidized + 7 H2O + Hexadecanoate (n-C16:0) + 7 Nicotinamide adenine dinucleotide → 8 Acetyl-CoA + AMP + 7 Flavin adenine dinucleotide reduced + 7 H+ + 7 Nicotinamide adenine dinucleotide - reduced + Diphosphate  (cytosol)
   Genes: B7R87_RS29005 and B7R87_RS29000 and B7R87_RS23445 and WP_078902052.1

5. Fatty acid oxidation (octadecanoate)
   ATP + 9 Coenzyme A + 8 Flavin adenine dinucleotide oxidized + 8 H2O + 8 Nicotinamide adenine dinucleotide + Octadecanoate (n-C18:0) → 9 Acetyl-CoA + AMP + 8 Flavin adenine dinucleotide reduced + 8 H+ + 8 Nicotinamide adenine dinucleotide - reduced + Diphosphate  (cytosol)
   Genes: B7R87_RS29005 and B7R87_RS29000 and B7R87_RS23445 and WP_078902052.1

6. Fatty acid synthase  n C140, EC 2.3.1.85
   Dodecanoate (n-C12:0) + 3 H+ + Malonyl-CoA + 2 Nicotinamide adenine dinucleotide phosphate - reduced → CO2 + Coenzyme A + H2O + 2 Nicotinamide adenine dinucleotide phosphate + Tetradecanoate (n-C14:0)  (cytosol)
   Genes: B7R87_RS08495

7. Fatty acid oxidation (tetradecanoate)
   ATP + 7 Coenzyme A + 6 Flavin adenine dinucleotide oxidized + 6 H2O + 6 Nicotinamide adenine dinucleotide + Tetradecanoate (n-C14:0) → 7 Acetyl-CoA + AMP + 6 Flavin adenine dinucleotide reduced + 6 H+ + 6 Nicotinamide adenine dinucleotide - reduced + Diphosphate  (cytosol)
   Genes: B7R87_RS29005 and B7R87_RS29000 and B7R87_RS23445 and WP_078902052.1

8. FAS200
   3 H+ + Malonyl-CoA + 2 Nicotinamide adenine dinucleotide phosphate - reduced + Octadecanoate (n-C18:0) → CO2 + Coenzyme A + H2O + 2 Nicotinamide adenine dinucleotide phosphate + Arachidic acid  (cytosol)

9. Malonyl-CoA Decarboxylase cytoplasmic, EC 4.1.1.9
   H+ + Malonyl-CoA → Acetyl-CoA + CO2  (cytosol)
   Genes: B7R87_RS17085

Genes: WP_006345464.1, B7R87_RS29005, B7R87_RS29000, B7R87_RS23445, WP_078902052.1, B7R87_RS08495, B7R87_RS17085

Subsystem: Fatty Acid Metabolism